SRR9222076.asm1 (Gibbons-Lab/2021_microbiome_course_data): Methylglyoxal Metabolism
Organism: an organism or community that the file does not name
6 reactions and 7 genes.
The model file names no subsystems; reactions are grouped by the subsystem or pathway that their identifiers have in BiGG, VMH, KEGG or MetaCyc, so a group may be only a fragment of its pathway.

1. Aminoacetone:oxygen oxidoreductase(deaminating)(flavin-containing), EC 1.4.3.21, 1.4.3.4, 1.4.3.6
   Aminoacetone + H2O + O2 => Hydrogen peroxide + Methylglyoxal + Ammonium  (cytosol)
   Rhea 28186, 28187; KEGG R02529; MetaNetX MNXR95149

2. Aldose reductase (methylglyoxal), EC 1.1.1.-
   H+ + Methylglyoxal + NADPH => Acetol cytosol + NADP+  (cytosol)
   Genes: k141_121_56 or k141_122_39 or k141_123_49 or k141_147_9 or k141_47_187
   Rhea 27986, 27987; KEGG R02528; MetaNetX MNXR95788

3. D-Lactaldehyde:NAD+ 1-oxidoreductase, EC 1.1.1.78, 1.1.1.79
   H+ + Methylglyoxal + NADH => D-Lactaldehyde + NAD+  (cytosol)
   Genes: k141_103_176 or k141_147_9
   Rhea 24528, 24529; KEGG R02527; MetaNetX MNXR101008

4. Lacaldehyde reductase (R-propane-1,2-diol forming), EC 1.1.1.77
   H+ + D-Lactaldehyde + NADH <=> (R)-Propane-1,2-diol + NAD+  (cytosol)
   Genes: k141_147_9
   Rhea 23872, 23873; KEGG R03080; MetaNetX MNXR95713

5. Lactoylglutathione lyase, EC 4.4.1.5
   Reduced glutathione + Methylglyoxal => (R)-S-Lactoylglutathione  (cytosol)
   Genes: k141_159_94
   Rhea 19069, 19070; KEGG R02530; MetaNetX MNXR100355

6. Methylglyoxal synthase, EC 4.2.3.3
   Dihydroxyacetone phosphate => Methylglyoxal + Phosphate  (cytosol)
   Genes: none (spontaneous)
   Rhea 17937, 17938; KEGG R01016; MetaNetX MNXR101551